One subsystem of Methylobacillus_flagellatus_KT_SEED_model (yw595/SEED), a genome-scale metabolic model of Methylobacillus flagellatus KT: 3 reactions and 3 genes.

- H2O + 10-Formyltetrahydrofolate => Formate + H+ + Tetrahydrofolate in the cytosol. 10-Formyltetrahydrofolate amidohydrolase (EC 3.5.1.10), encoded by peg.2463.
- H+ + Coenzyme F420 + 5,10-Methylenetetrahydromethanopterin <=> Reduced coenzyme F420 + 5,10-Methenyltetrahydromethanopterin in the cytosol. 5,10-Methylenetetrahydromethanopterin:coenzyme-F420 oxidoreductase (EC 1.5.99.9), encoded by peg.1684.
- H2O + 5,10-Methenyltetrahydromethanopterin <=> H+ + 5-Formyl-H4MPT in the cytosol. 5,10-Methenyltetrahydromethanopterin 10-hydrolase (decyclizing) (EC 3.5.4.27), encoded by peg.1682.

Genes: peg.2463, peg.1682, peg.1684

Subsystem: One-carbon metabolism by tetrahydropterines